A KEGG organism pathway
Organism: Saccharolobus islandicus HVE10/4 (Prokaryotes > Archaea > Thermoproteota > Saccharolobus)
Projected from a reference pathway through KEGG orthologs, so not all of it need apply to this organism.

## Reactions
- Homogentisate => 4-Maleylacetoacetate. Homogentisate + Oxygen <=> 4-Maleylacetoacetate (R02519, EC 1.13.11.5). Catalysed by homogentisate 1,2-dioxygenase: SiH_0767.
- Acrylic acid => Propenoyl-CoA. Acetyl-CoA + Acrylic acid <=> Acetate + Propenoyl-CoA (R05509, EC 2.8.3.12). Catalysed by glutaconate CoA-transferase, subunit A: SiH_1102; glutaconate CoA-transferase, subunit B: SiH_1101.
- Acrylamide => Acrylic acid. Acrylic acid + Ammonia <=> Acrylamide + H2O (R05551, EC 3.5.1.4). Catalysed by amidase: SiH_0352.
- 2-Phenylacetamide => Phenylacetic acid. 2-Phenylacetamide + H2O <=> Phenylacetic acid + Ammonia (R02540, EC 3.5.1.4). Catalysed by amidase: SiH_0352.

The pathway described above: Styrene degradation - Saccharolobus islandicus HVE10/4
KEGG pathway sih00643
Class: Metabolism > Xenobiotics biodegradation and metabolism
